# Vitamin B6 metabolism - Streptomyces sp. 11-1-2
KEGG pathway strq00750
Organism: Streptomyces sp. 11-1-2 (Prokaryotes > Bacteria > Actinomycetota > Streptomyces)
Derived from the reference map by orthology, which does not show that the pathway is active here.
Only part of this genome's gene assignments is listed here.
Class: Metabolism > Metabolism of cofactors and vitamins

[Reactions]
* O-Phospho-4-hydroxy-L-threonine => 4-Hydroxy-L-threonine. O-Phospho-4-hydroxy-L-threonine + H2O <=> 4-Hydroxy-L-threonine + Orthophosphate (R05086, EC 4.2.3.1). Catalysed by threonine synthase: CGL27_14980, CGL27_21885.
